Carbon fixation pathways in prokaryotes in Chlamydia trachomatis E/Bour
Subsystem of Path2Models BMID000000142388, a genome-scale metabolic model of Chlamydia trachomatis E/Bour. It holds 15 reactions and 22 genes.
The model assigns no subsystems; reactions are grouped by the KEGG pathway of their KEGG reaction, so a group may be only a fragment of its pathway. Arrows are two-way because the pipeline did not curate directions.

1. Succinate:CoA ligase (ADP-forming), EC 6.2.1.4, 6.2.1.5
   ADP + phosphate + succinyl-CoA(5-) ⇌ CoA + succinate(2-) + ATP  (intracellular)
   Genes: BOUR_00882 or BOUR_00883

2. Succinate:(acceptor) oxidoreductase, EC 1.3.5.1, 1.3.99.1
   H(+) + succinate(2-) + FAD ⇌ H(+) + FADH2 + fumarate(2-)  (intracellular)
   Genes: BOUR_00628 or BOUR_00629 or BOUR_00631

3. (S)-malate hydro-lyase (fumarate-forming), EC 4.2.1.2
   H2O + fumarate(2-) ⇌ (S)-malate  (intracellular)
   Genes: BOUR_00918

4. (S)-malate:NAD+ oxidoreductase, EC 1.1.1.299, 1.1.1.37, 1.1.1.38
   H(+) + NADH(2-) + oxaloacetate ⇌ NAD(+) + (S)-malate  (intracellular)
   Genes: BOUR_00400

5. succinyl-CoA:malate CoA-transferase, EC 2.8.3.-
   succinyl-CoA(5-) + (S)-malate ⇌ (S)-malyl-CoA + succinate(2-)  (intracellular)
   Genes: BOUR_00882 or BOUR_00883

6. 5-methyltetrahydrofolate:NAD+ oxidoreductase, EC 1.5.1.20
   H(+) + NADH(2-) + (6R)-5,10-methylenetetrahydrofolate ⇌ 5-methyltetrahydrofolate(2-) + NAD(+)  (intracellular)

7. Acetyl-CoA:carbon-dioxide ligase (ADP-forming), EC 6.4.1.2
   H(+) + malonyl-CoA(5-) + ADP + phosphate ⇌ acetyl-CoA(4-) + ATP + bicarbonate  (intracellular)
   Genes: BOUR_00127 or BOUR_00128 or BOUR_00277 or BOUR_00305

8. pyruvate:ferredoxin 2-oxidoreductase (CoA-acetylating), EC 1.2.7.-, 1.2.7.1
   H(+) + CO(2) + reduced ferredoxin + acetyl-CoA(4-) ⇌ CoA + oxidized ferredoxin + pyruvate  (intracellular)
   Genes: BOUR_00257 or BOUR_00258 or BOUR_00259 or BOUR_00594

9. 2-oxoglutarate:ferredoxin oxidoreductase (decarboxylating), EC 1.2.7.3
   2 H(+) + CO(2) + 2 reduced ferredoxin + succinyl-CoA(5-) ⇌ CoA + 2 oxidized ferredoxin + 2-oxoglutarate  (intracellular)
   Genes: BOUR_00057 or BOUR_00058 or BOUR_00425 or BOUR_00594

10. ATP:pyruvate,water phosphotransferase, EC 2.7.9.2
   H2O + pyruvate + ATP ⇌ 2 H(+) + AMP + phosphoenolpyruvate + phosphate  (intracellular)
   Genes: BOUR_00351

11. phosphate:oxaloacetate carboxy-lyase (adding phosphate;phosphoenolpyruvate-forming), EC 4.1.1.31
   H(+) + oxaloacetate + phosphate ⇌ CO(2) + H2O + phosphoenolpyruvate  (intracellular)
   Genes: BOUR_00759

12. 5,10-methylenetetrahydrofolate:NADP+ oxidoreductase, EC 1.5.1.5
   (6R)-5,10-methylenetetrahydrofolate + NADP(+) ⇌ (6R)-5,10-methenyltetrahydrofolate + NADPH  (intracellular)
   Genes: BOUR_00082 or MetaCyc_GJU4_82_MONOMER

13. 5,10-Methenyltetrahydrofolate 5-hydrolase (decyclizing), EC 3.5.4.9, 6.3.4.3
   H2O + (6R)-5,10-methenyltetrahydrofolate ⇌ H(+) + 10-formyltetrahydrofolate(2-)  (intracellular)
   Genes: BOUR_00082 or MetaCyc_GJU4_82_MONOMER

14. Formate:tetrahydrofolate ligase (ADP-forming), EC 3.5.4.9, 6.3.4.3
   ATP + formate + (6S)-5,6,7,8-tetrahydrofolate ⇌ 10-formyltetrahydrofolate(2-) + ADP + phosphate  (intracellular)

15. citrate hydro-lyase (cis-aconitate-forming), EC 4.2.1.3, 4.2.1.4
   H2O + cis-aconitate(3-) ⇌ citrate  (intracellular)

Genes: BOUR_00882, BOUR_00883, BOUR_00918, BOUR_00400, BOUR_00127, BOUR_00128, BOUR_00277, BOUR_00305, BOUR_00628, BOUR_00629, BOUR_00631, BOUR_00082, MetaCyc_GJU4_82_MONOMER, BOUR_00257, BOUR_00258, BOUR_00259, BOUR_00594, BOUR_00759, BOUR_00351, BOUR_00057, BOUR_00058, BOUR_00425